One subsystem of GCA_029023865.1 (dienerlab/2026_strain_course), a genome-scale metabolic model of an organism or community that the file does not name: 27 reactions and 7 genes.

- NAD + Glycerol <=> H+ + NADH + D-Glyceraldehyde in the cytosol. Glycerol:NAD+ oxidoreductase (EC 1.1.1.1), encoded by CP118969_1_1244 or CP118969_1_2198 or CP118969_1_2380 or CP118969_1_268 or CP118969_1_339 or CP118969_1_506 or CP118969_1_583.
- NADP + Glycerol <=> H+ + NADPH + D-Glyceraldehyde in the cytosol. Glycerol:NADP+ oxidoreductase (EC 1.1.1.21), encoded by CP118969_1_1244 or CP118969_1_2198 or CP118969_1_2380 or CP118969_1_268 or CP118969_1_339 or CP118969_1_506.
- NADP + Xylitol <=> H+ + NADPH + Xylose in the cytosol. Xylitol:NADP+ oxidoreductase (EC 1.1.1.21), encoded by CP118969_1_1244 or CP118969_1_2198 or CP118969_1_268 or CP118969_1_339 or CP118969_1_506.
- NAD + L-Lyxitol <=> H+ + NADH + L-Arabinose in the cytosol. L-Arabitol:NAD+ 1-oxidoreductase (EC 1.1.1.21), encoded by CP118969_1_1244 or CP118969_1_2198 or CP118969_1_268 or CP118969_1_339 or CP118969_1_506.
- NADP + L-Lyxitol <=> H+ + NADPH + L-Arabinose in the cytosol. L-Arabitol:NADP+ 1-oxidoreductase (EC 1.1.1.21), encoded by CP118969_1_1244 or CP118969_1_2198 or CP118969_1_268 or CP118969_1_339 or CP118969_1_506.
- NADP + Sorbitol <=> H+ + D-Glucose + NADPH in the cytosol. D-Glucitol:NADP+ 1-oxidoreductase (EC 1.1.1.21), encoded by CP118969_1_1244 or CP118969_1_2198 or CP118969_1_268 or CP118969_1_339 or CP118969_1_506.
- NADP + 1,2-Propanediol <=> H+ + NADPH + Lactaldehyde in the cytosol. Propane-1,2-diol:NAD+ 1-oxidoreductase (EC 1.1.1.21), encoded by CP118969_1_1244 or CP118969_1_2198 or CP118969_1_268 or CP118969_1_339 or CP118969_1_506.
- NAD + Lactaldehyde <=> H+ + NADH + 2-Oxopropanal in the cytosol. Lactaldehyde:NAD+ 1-oxidoreductase (EC 1.1.1.21), encoded by CP118969_1_1244 or CP118969_1_2198 or CP118969_1_268 or CP118969_1_339 or CP118969_1_506.
- NAD + D-Lactaldehyde <=> H+ + NADH + 2-Oxopropanal in the cytosol. (R)-Lactaldehyde:NAD+ oxidoreductase (EC 1.1.1.21), encoded by CP118969_1_1244 or CP118969_1_2198 or CP118969_1_268 or CP118969_1_339 or CP118969_1_506.
- H+ + NADPH + 2-Oxopropanal <=> NADP + Acetol in the cytosol. aldose reductase (methylglyoxal) (EC 1.1.1.21), encoded by CP118969_1_1244 or CP118969_1_2198 or CP118969_1_268 or CP118969_1_339 or CP118969_1_506.
- NAD + L-Lactaldehyde <=> H+ + NADH + 2-Oxopropanal in the cytosol. Lactaldehyde:NAD+ 1-oxidoreductase (EC 1.1.1.21), encoded by CP118969_1_1244 or CP118969_1_2198 or CP118969_1_268 or CP118969_1_339 or CP118969_1_506.
- NAD + Alditol <=> H+ + NADH + Aldose in the cytosol. Alditol:NAD+ 1-oxidoreductase (EC 1.1.1.21), encoded by CP118969_1_1244 or CP118969_1_2198 or CP118969_1_268 or CP118969_1_339 or CP118969_1_506.
- NADP + Alditol <=> H+ + NADPH + Aldose in the cytosol. Alditol:NADP+ 1-oxidoreductase (EC 1.1.1.21), encoded by CP118969_1_1244 or CP118969_1_2198 or CP118969_1_268 or CP118969_1_339 or CP118969_1_506.
- H+ + NADH + Galactose <=> NAD + Dulcose in the cytosol. galactitol:NAD+ 1-oxidoreductase (EC 1.1.1.21), encoded by CP118969_1_1244 or CP118969_1_2198 or CP118969_1_268 or CP118969_1_339 or CP118969_1_506.
- H+ + NADPH + Galactose <=> NADP + Dulcose in the cytosol. galactitol:NADP+ 1-oxidoreductase (EC 1.1.1.21), encoded by CP118969_1_1244 or CP118969_1_2198 or CP118969_1_268 or CP118969_1_339 or CP118969_1_506.
- H+ + NADH + beta D-Galactose <=> NAD + Dulcose in the cytosol. galactitol:NAD+ 1-oxidoreductase (EC 1.1.1.21), encoded by CP118969_1_1244 or CP118969_1_2198 or CP118969_1_268 or CP118969_1_339 or CP118969_1_506.
- H+ + NADH + alpha-D-Galactose <=> NAD + Dulcose in the cytosol. galactitol:NAD+ 1-oxidoreductase (EC 1.1.1.21), encoded by CP118969_1_1244 or CP118969_1_2198 or CP118969_1_268 or CP118969_1_339 or CP118969_1_506.
- H+ + NADPH + beta D-Galactose <=> NADP + Dulcose in the cytosol. galactitol:NADP+ 1-oxidoreductase (EC 1.1.1.21), encoded by CP118969_1_1244 or CP118969_1_2198 or CP118969_1_268 or CP118969_1_339 or CP118969_1_506.
- H+ + NADPH + alpha-D-Galactose <=> NADP + Dulcose in the cytosol. galactitol:NADP+ 1-oxidoreductase (EC 1.1.1.21), encoded by CP118969_1_1244 or CP118969_1_2198 or CP118969_1_268 or CP118969_1_339 or CP118969_1_506.
- NADP + Xylitol <=> H+ + NADPH + alpha-D-Xylose in the cytosol. xylitol:NADP+ oxidoreductase (EC 1.1.1.21), encoded by CP118969_1_1244 or CP118969_1_2198 or CP118969_1_268 or CP118969_1_339 or CP118969_1_506.
- NADP + Xylitol <=> H+ + NADPH + beta-D-Xylose in the cytosol. xylitol:NADP+ oxidoreductase (EC 1.1.1.21), encoded by CP118969_1_1244 or CP118969_1_2198 or CP118969_1_268 or CP118969_1_339 or CP118969_1_506.
- NAD + L-Lyxitol <=> H+ + NADH + beta-L-Arabinose in the cytosol. L-Arabitol:NAD+ 1-oxidoreductase (EC 1.1.1.21), encoded by CP118969_1_1244 or CP118969_1_2198 or CP118969_1_268 or CP118969_1_339 or CP118969_1_506.
- NADP + L-Lyxitol <=> H+ + NADPH + beta-L-Arabinose in the cytosol. L-Arabitol:NADP+ 1-oxidoreductase (EC 1.1.1.21), encoded by CP118969_1_1244 or CP118969_1_2198 or CP118969_1_268 or CP118969_1_339 or CP118969_1_506.
- NAD + L-Lyxitol <=> H+ + NADH + alpha-L-Arabinose in the cytosol. L-Arabitol:NAD+ 1-oxidoreductase (EC 1.1.1.21), encoded by CP118969_1_1244 or CP118969_1_2198 or CP118969_1_268 or CP118969_1_339 or CP118969_1_506.
- NADP + L-Lyxitol <=> H+ + NADPH + alpha-L-Arabinose in the cytosol. L-Arabitol:NADP+ 1-oxidoreductase (EC 1.1.1.21), encoded by CP118969_1_1244 or CP118969_1_2198 or CP118969_1_268 or CP118969_1_339 or CP118969_1_506.
- NADP + (2S)-propane-1,2-diol <=> H+ + NADPH + L-Lactaldehyde in the cytosol. Propane-1,2-diol:NAD+ 1-oxidoreductase (EC 1.1.1.21), encoded by CP118969_1_1244 or CP118969_1_2198 or CP118969_1_268 or CP118969_1_339 or CP118969_1_506.
- NADP + (R)-1,2-Propanediol <=> H+ + NADPH + D-Lactaldehyde in the cytosol. Propane-1,2-diol:NAD+ 1-oxidoreductase (EC 1.1.1.21), encoded by CP118969_1_1244 or CP118969_1_2198 or CP118969_1_268 or CP118969_1_339 or CP118969_1_506.

Genes: CP118969_1_1244, CP118969_1_2198, CP118969_1_2380, CP118969_1_268, CP118969_1_339, CP118969_1_506, CP118969_1_583

Subsystem: methylglyoxal degradation III